pyridine nucleotide cycling (plants) in an organism or community that the file does not name
Subsystem of filtered-Reactions.tbl (DriesClose/Validation-PaRMMoSaHN), a genome-scale metabolic model of an organism or community that the file does not name. It holds 20 reactions and 5 genes.

- ATP + Nicotinamide ribonucleotide <-> PPi + NAD in the cytosol. ATP:nicotinamide-nucleotide adenylyltransferase (EC 2.7.7.18), encoded by MAHDIM_06300. KEGG R00137; MetaNetX MNXR95841.
- H2O + AMP -> Phosphate + Adenosine in the cytosol. Adenosine 5'-monophosphate phosphohydrolase (EC 3.1.3.5), encoded by MAHDIM_06510 or MAHDIM_08245. KEGG R00183; MetaNetX MNXR102037.
- H2O + CMP -> Phosphate + Cytidine in the cytosol. Cytidine-5'-monophosphate phosphohydrolase (EC 3.1.3.5), encoded by MAHDIM_06510 or MAHDIM_08245. KEGG R00511; MetaNetX MNXR102034.
- H2O + UMP -> Phosphate + Uridine in the cytosol. Uridine 5'-monophosphate phosphohydrolase (EC 3.1.3.5), encoded by MAHDIM_06510 or MAHDIM_08245. KEGG R00963; MetaNetX MNXR102032.
- H2O + IMP -> Phosphate + Inosine in the cytosol. Inosine 5'-monophosphate phosphohydrolase (EC 3.1.3.5), encoded by MAHDIM_06510 or MAHDIM_08245. KEGG R01126; MetaNetX MNXR102030.
- H2O + GMP -> Phosphate + Guanosine in the cytosol. Guanosine 5'-monophosphate phosphohydrolase (EC 3.1.3.5), encoded by MAHDIM_06510 or MAHDIM_08245. KEGG R01227; MetaNetX MNXR100381.
- H2O + Nicotinamide -> NH3 + Niacin in the cytosol. Nicotinamide amidohydrolase (EC 3.5.1.19), encoded by MAHDIM_01415. KEGG R01268; MetaNetX MNXR101977.
- PRPP + Niacin -> PPi + Nicotinate ribonucleotide in the cytosol. Nicotinate D-ribonucleotide:diphosphate phosphoribosyltransferase (EC 6.3.4.21, 2.4.2.11), encoded by MAHDIM_06310.
- ATP + Nicotinate ribonucleotide <-> PPi + Deamido-NAD in the cytosol. ATP:nicotinamide-nucleotide adenylyltransferase (EC 2.7.7.18), encoded by MAHDIM_06300. KEGG R03005; MetaNetX MNXR101978.
- H2O + Nicotinate ribonucleotide -> Phosphate + Nicotinate D-ribonucleoside in the cytosol. Nicotinate D-ribonucleotide phosphohydrolase (EC 3.1.3.5), encoded by MAHDIM_06510 or MAHDIM_08245. KEGG R03346; MetaNetX MNXR102027.
- H2O + ATP + PRPP + Niacin -> PPi + Phosphate + H+ + ADP + Nicotinate ribonucleotide in the cytosol. nicotinic acid mononucleotide pyrophosphorylase (EC 6.3.4.21, 2.4.2.11), encoded by MAHDIM_06310. KEGG R01724; MetaNetX MNXR101909.
- H2O + dTMP -> Phosphate + Thymidine in the cytosol. Thymidylate 5'-phosphohydrolase (EC 3.1.3.5), encoded by MAHDIM_06510 or MAHDIM_08245. KEGG R01569; MetaNetX MNXR102035.
- H2O + dCMP -> Phosphate + Deoxycytidine in the cytosol. 2'-Deoxycytidine 5'-monophosphate phosphohydrolase (EC 3.1.3.5), encoded by MAHDIM_06510 or MAHDIM_08245. KEGG R01664; MetaNetX MNXR102033.
- H2O + dGMP -> Phosphate + Deoxyguanosine in the cytosol. 2'-Deoxyguanosine 5'-monophosphate phosphohydrolase (EC 3.1.3.5), encoded by MAHDIM_06510 or MAHDIM_08245. KEGG R01968; MetaNetX MNXR102038.
- H2O + dAMP -> Phosphate + Deoxyadenosine in the cytosol. 2'-Deoxyadenosine 5'-monophosphate phosphohydrolase (EC 3.1.3.5), encoded by MAHDIM_06510 or MAHDIM_08245. KEGG R02088; MetaNetX MNXR102036.
- H2O + dUMP -> Phosphate + Deoxyuridine in the cytosol. 2'-Deoxyuridine 5'-monophosphate phosphohydrolase (EC 3.1.3.5), encoded by MAHDIM_06510 or MAHDIM_08245. KEGG R02102; MetaNetX MNXR102028.
- H2O + Nicotinamide ribonucleotide -> Phosphate + N-Ribosylnicotinamide in the cytosol. Nicotinamide ribonucleotide phosphohydrolase (EC 3.1.3.5), encoded by MAHDIM_06510 or MAHDIM_08245. KEGG R02323; MetaNetX MNXR101970.
- H2O + XMP -> Phosphate + Xanthosine in the cytosol. Xanthosine 5'-phosphate phosphohydrolase (EC 3.1.3.5), encoded by MAHDIM_06510 or MAHDIM_08245. KEGG R02719; MetaNetX MNXR102029.
- H2O + 5'-Ribonucleotide -> Phosphate + H+ + Ribonucleoside in the cytosol. 5'-ribonucleotide phosphohydrolase (EC 3.1.3.5), encoded by MAHDIM_06510 or MAHDIM_08245. KEGG R07297; MetaNetX MNXR110972.
- H2O + dIMP -> Phosphate + Deoxyinosine in the cytosol. 5'-nucleotidase (dIMP) (EC 3.1.3.5), encoded by MAHDIM_06510 or MAHDIM_08245.

Genes: MAHDIM_06300, MAHDIM_06510, MAHDIM_08245, MAHDIM_01415, MAHDIM_06310